A KEGG organism pathway
Organism: Escherichia coli O18:K1:H7 IHE3034 (ExPEC) (Prokaryotes > Bacteria > Enterobacteria > Escherichia) (part 1 of 2)
Projected from a reference pathway through KEGG orthologs, so not all of it need apply to this organism.

[Reaction sequence 1]
1. L-Glutamate => L-Glutamyl-tRNA(Glu). tRNA(Glu) + L-Glutamate + ATP <=> L-Glutamyl-tRNA(Glu) + Diphosphate + AMP (R05578, EC 6.1.1.17). Catalysed by glutamyl-tRNA synthetase: gltX (ECOK1_2714).
2. L-Glutamyl-tRNA(Glu) => (S)-4-Amino-5-oxopentanoate. L-Glutamyl-tRNA(Glu) + NADPH + H+ <=> (S)-4-Amino-5-oxopentanoate + tRNA(Glu) + NADP+ (R04109, EC 1.2.1.70). Catalysed by glutamyl-tRNA reductase: hemA (ECOK1_1363).
3. (S)-4-Amino-5-oxopentanoate => 5-Aminolevulinate. 5-Aminolevulinate <=> (S)-4-Amino-5-oxopentanoate (R02272, EC 5.4.3.8). Catalysed by glutamate-1-semialdehyde 2,1-aminomutase: hemL (ECOK1_0157).
4. 5-Aminolevulinate => Porphobilinogen. 2 5-Aminolevulinate <=> Porphobilinogen + 2 H2O (R00036, EC 4.2.1.24). Catalysed by porphobilinogen synthase: hemB (ECOK1_0351).
5. Porphobilinogen => Hydroxymethylbilane. 4 Porphobilinogen + H2O <=> Hydroxymethylbilane + 4 Ammonia (R00084, EC 2.5.1.61). Catalysed by hydroxymethylbilane synthase: hemC (ECOK1_4252).
6. Hydroxymethylbilane => Uroporphyrinogen III. Hydroxymethylbilane <=> Uroporphyrinogen III + H2O (R03165, EC 4.2.1.75). Catalysed by uroporphyrinogen-III synthase: hemD (ECOK1_4251).
7. Uroporphyrinogen III => Coproporphyrinogen III. Uroporphyrinogen III <=> Coproporphyrinogen III + 4 CO2 (R03197, EC 4.1.1.37). Catalysed by uroporphyrinogen decarboxylase: hemE (ECOK1_4473).
8. Coproporphyrinogen III => Protoporphyrinogen IX. Coproporphyrinogen III + Oxygen <=> Protoporphyrinogen IX + 2 CO2 + 2 H2O (R03220, EC 1.3.3.3). Catalysed by coproporphyrinogen III oxidase: hemF (ECOK1_2751). Alternatively: Coproporphyrinogen III + 2 S-Adenosyl-L-methionine <=> Protoporphyrinogen IX + 2 CO2 + 2 L-Methionine + 2 5'-Deoxyadenosine (R06895, EC 1.3.98.3). Catalysed by oxygen-independent coproporphyrinogen III oxidase: hemN (ECOK1_4338).
9. Protoporphyrinogen IX => Protoporphyrin. Protoporphyrinogen IX + 3 Quinone <=> Protoporphyrin + 3 Hydroquinone (R09489, EC 1.3.5.3). Catalysed by menaquinone-dependent protoporphyrinogen oxidase: hemG (ECOK1_4319).
10. Protoporphyrin => Heme. Protoporphyrin + Fe2+ <=> Heme + 2 H+ (R00310, EC 4.98.1.1). Catalysed by protoporphyrin/coproporphyrin ferrochelatase: hemH (ECOK1_0458).

[Reaction sequence 2]
1. Malonyl-[acyl-carrier protein] => Malonyl-[acp] methyl ester. S-Adenosyl-L-methionine + Malonyl-[acyl-carrier protein] <=> S-Adenosyl-L-homocysteine + Malonyl-[acp] methyl ester (R09543, EC 2.1.1.197). Catalysed by malonyl-CoA O-methyltransferase: bioC (ECOK1_0779).
2. Malonyl-[acp] methyl ester => 3-Ketoglutaryl-[acp] methyl ester. Malonyl-[acp] methyl ester + Malonyl-[acyl-carrier protein] <=> 3-Ketoglutaryl-[acp] methyl ester + CO2 + Acyl-carrier protein (R10115, EC 2.3.1.179, 2.3.1.41). Catalysed by 3-oxoacyl-[acyl-carrier-protein] synthase I: fabB (ECOK1_2605); 3-oxoacyl-[acyl-carrier-protein] synthase II: fabF (ECOK1_1202).
3. 3-Ketoglutaryl-[acp] methyl ester => 3-Hydroxyglutaryl-[acp] methyl ester. 3-Ketoglutaryl-[acp] methyl ester + NADPH + H+ <=> 3-Hydroxyglutaryl-[acp] methyl ester + NADP+ (R10116, EC 1.1.1.100). Catalysed by 3-oxoacyl-[acyl-carrier protein] reductase: fabG (ECOK1_1200).
4. 3-Hydroxyglutaryl-[acp] methyl ester => Enoylglutaryl-[acp] methyl ester. 3-Hydroxyglutaryl-[acp] methyl ester <=> Enoylglutaryl-[acp] methyl ester + H2O (R10117, EC 4.2.1.59). Catalysed by 3-hydroxyacyl-[acyl-carrier-protein] dehydratase: fabZ (ECOK1_0181).
5. Enoylglutaryl-[acp] methyl ester => Glutaryl-[acp] methyl ester. Enoylglutaryl-[acp] methyl ester + NADPH + H+ <=> Glutaryl-[acp] methyl ester + NADP+ (R10118, EC 1.3.1.10). Catalysed by enoyl-[acyl-carrier protein] reductase I: fabI (ECOK1_1505).
6. Glutaryl-[acp] methyl ester => 3-Ketopimeloyl-[acp] methyl ester. Glutaryl-[acp] methyl ester + Malonyl-[acyl-carrier protein] <=> 3-Ketopimeloyl-[acp] methyl ester + CO2 + Acyl-carrier protein (R10119, EC 2.3.1.179, 2.3.1.41). Catalysed by 3-oxoacyl-[acyl-carrier-protein] synthase I: fabB; 3-oxoacyl-[acyl-carrier-protein] synthase II: fabF.
7. 3-Ketopimeloyl-[acp] methyl ester => 3-Hydroxypimeloyl-[acp] methyl ester. 3-Ketopimeloyl-[acp] methyl ester + NADPH + H+ <=> 3-Hydroxypimeloyl-[acp] methyl ester + NADP+ (R10120, EC 1.1.1.100). Catalysed by 3-oxoacyl-[acyl-carrier protein] reductase: fabG.
8. 3-Hydroxypimeloyl-[acp] methyl ester => Enoylpimeloyl-[acp] methyl ester. 3-Hydroxypimeloyl-[acp] methyl ester <=> Enoylpimeloyl-[acp] methyl ester + H2O (R10121, EC 4.2.1.59). Catalysed by 3-hydroxyacyl-[acyl-carrier-protein] dehydratase: fabZ.
9. Enoylpimeloyl-[acp] methyl ester => Pimeloyl-[acyl-carrier protein] methyl ester. Enoylpimeloyl-[acp] methyl ester + NADPH + H+ <=> Pimeloyl-[acyl-carrier protein] methyl ester + NADP+ (R10122, EC 1.3.1.10). Catalysed by enoyl-[acyl-carrier protein] reductase I: fabI.
10. Pimeloyl-[acyl-carrier protein] methyl ester => Pimeloyl-[acyl-carrier protein]. Pimeloyl-[acyl-carrier protein] methyl ester + H2O <=> Pimeloyl-[acyl-carrier protein] + Methanol (R09725, EC 3.1.1.85). Catalysed by pimeloyl-[acyl-carrier protein] methyl ester esterase: ECOK1_3826.

[Reaction sequence 3]
1. GTP => 2,5-Diamino-6-(5-phospho-D-ribosylamino)pyrimidin-4(3H)-one. GTP + 4 H2O <=> Formate + 2,5-Diamino-6-(5-phospho-D-ribosylamino)pyrimidin-4(3H)-one + 2 Orthophosphate (R00425, EC 3.5.4.25). Catalysed by GTP cyclohydrolase II: ribA (ECOK1_1492).
2. 2,5-Diamino-6-(5-phospho-D-ribosylamino)pyrimidin-4(3H)-one => 5-Amino-6-(5'-phosphoribosylamino)uracil. 2,5-Diamino-6-(5-phospho-D-ribosylamino)pyrimidin-4(3H)-one + H2O <=> 5-Amino-6-(5'-phosphoribosylamino)uracil + Ammonia (R03459, EC 3.5.4.26). Catalysed by diaminohydroxyphosphoribosylaminopyrimidine deaminase / 5-amino-6-(5-phosphoribosylamino)uracil reductase: ribD (ECOK1_0394).
3. 5-Amino-6-(5'-phosphoribosylamino)uracil => 5-Amino-6-(5'-phospho-D-ribitylamino)uracil. 5-Amino-6-(5'-phospho-D-ribitylamino)uracil + NADP+ <=> 5-Amino-6-(5'-phosphoribosylamino)uracil + NADPH + H+ (R03458, EC 1.1.1.193). Catalysed by diaminohydroxyphosphoribosylaminopyrimidine deaminase / 5-amino-6-(5-phosphoribosylamino)uracil reductase: ribD.
4. 5-Amino-6-(5'-phospho-D-ribitylamino)uracil => 5-Amino-6-(1-D-ribitylamino)uracil. 5-Amino-6-(5'-phospho-D-ribitylamino)uracil + H2O <=> 5-Amino-6-(1-D-ribitylamino)uracil + Orthophosphate (R07280, EC 3.1.3.104). Catalysed by FMN hydrolase / 5-amino-6-(5-phospho-D-ribitylamino)uracil phosphatase: ybjI (ECOK1_0846); FMN hydrolase / 5-amino-6-(5-phospho-D-ribitylamino)uracil phosphatase: ECOK1_4261.
5. New starting compound: D-Ribulose 5-phosphate => L-3,4-Dihydroxybutan-2-one 4-phosphate. D-Ribulose 5-phosphate <=> L-3,4-Dihydroxybutan-2-one 4-phosphate + Formate (R07281, EC 4.1.99.12). Catalysed by 3,4-dihydroxy 2-butanone 4-phosphate synthase: ribB (ECOK1_3477).
6. 5-Amino-6-(1-D-ribitylamino)uracil + L-3,4-Dihydroxybutan-2-one 4-phosphate => 6,7-Dimethyl-8-(D-ribityl)lumazine. 5-Amino-6-(1-D-ribitylamino)uracil + L-3,4-Dihydroxybutan-2-one 4-phosphate <=> 6,7-Dimethyl-8-(D-ribityl)lumazine + 2 H2O + Orthophosphate (R04457, EC 2.5.1.78). Catalysed by 6,7-dimethyl-8-ribityllumazine synthase: ribH (ECOK1_0395).
7. 6,7-Dimethyl-8-(D-ribityl)lumazine => Riboflavin. 2 6,7-Dimethyl-8-(D-ribityl)lumazine <=> Riboflavin + 5-Amino-6-(1-D-ribitylamino)uracil (R00066, EC 2.5.1.9). Catalysed by riboflavin synthase: ribE (ECOK1_1782).
8. Riboflavin => FMN. ATP + Riboflavin <=> ADP + FMN (R00549, EC 2.7.1.26). Catalysed by riboflavin kinase / FMN adenylyltransferase: ribF (ECOK1_0021).
9. FMN => FAD. ATP + FMN <=> Diphosphate + FAD (R00161, EC 2.7.7.2). Catalysed by riboflavin kinase / FMN adenylyltransferase: ribF.

[Reaction sequence 4]
1. Chorismate <=> Isochorismate (R01717, EC 5.4.4.2). Catalysed by menaquinone-specific isochorismate synthase: menF (ECOK1_2502).
2. Isochorismate => 2-Succinyl-5-enolpyruvyl-6-hydroxy-3-cyclohexene-1-carboxylate. Isochorismate + 2-Oxoglutarate <=> 2-Succinyl-5-enolpyruvyl-6-hydroxy-3-cyclohexene-1-carboxylate + CO2 (R08165, EC 2.2.1.9). Catalysed by 2-succinyl-5-enolpyruvyl-6-hydroxy-3-cyclohexene-1-carboxylate synthase: menD (ECOK1_2501).
3. 2-Succinyl-5-enolpyruvyl-6-hydroxy-3-cyclohexene-1-carboxylate => (1R,6R)-6-Hydroxy-2-succinylcyclohexa-2,4-diene-1-carboxylate. 2-Succinyl-5-enolpyruvyl-6-hydroxy-3-cyclohexene-1-carboxylate <=> (1R,6R)-6-Hydroxy-2-succinylcyclohexa-2,4-diene-1-carboxylate + Pyruvate (R08166, EC 4.2.99.20). Catalysed by 2-succinyl-6-hydroxy-2,4-cyclohexadiene-1-carboxylate synthase: menH (ECOK1_2500).
4. (1R,6R)-6-Hydroxy-2-succinylcyclohexa-2,4-diene-1-carboxylate => 2-Succinylbenzoate. 2-Succinylbenzoate + H2O <=> (1R,6R)-6-Hydroxy-2-succinylcyclohexa-2,4-diene-1-carboxylate (R04031, EC 4.2.1.113). Catalysed by o-succinylbenzoate synthase: menC (ECOK1_2498).
5. 2-Succinylbenzoate => 2-Succinylbenzoyl-CoA. ATP + 2-Succinylbenzoate + CoA <=> AMP + Diphosphate + 2-Succinylbenzoyl-CoA (R04030, EC 6.2.1.26). Catalysed by o-succinylbenzoate---CoA ligase: menE (ECOK1_2497).
6. 2-Succinylbenzoyl-CoA => 1,4-Dihydroxy-2-naphthoyl-CoA. 2-Succinylbenzoyl-CoA <=> 1,4-Dihydroxy-2-naphthoyl-CoA + H2O (R07263, EC 4.1.3.36). Catalysed by naphthoate synthase: menB (ECOK1_2499).
7. 1,4-Dihydroxy-2-naphthoyl-CoA => 1,4-Dihydroxy-2-naphthoate. 1,4-Dihydroxy-2-naphthoyl-CoA + H2O <=> 1,4-Dihydroxy-2-naphthoate + CoA (R07262, EC 3.1.2.28). Catalysed by 1,4-dihydroxy-2-naphthoyl-CoA hydrolase: ydiL (ECOK1_1806).
8. 1,4-Dihydroxy-2-naphthoate + all-trans-Polyprenyl diphosphate => Demethylmenaquinol. all-trans-Polyprenyl diphosphate + 1,4-Dihydroxy-2-naphthoate <=> Demethylmenaquinol + Diphosphate + CO2 (R10757, EC 2.5.1.74). Catalysed by 1,4-dihydroxy-2-naphthoate polyprenyltransferase: menA (ECOK1_4398).
9. Demethylmenaquinol => Menaquinol. Demethylmenaquinol + S-Adenosyl-L-methionine <=> Menaquinol + S-Adenosyl-L-homocysteine (R09736, EC 2.1.1.163). Catalysed by demethylmenaquinone methyltransferase / 2-methoxy-6-polyprenyl-1,4-benzoquinol methylase: ubiE (ECOK1_4304).

[Reaction sequence 5]
1. Chorismate <=> 4-Hydroxybenzoate. 4-Hydroxybenzoate + Pyruvate <=> Chorismate (R01302, EC 4.1.3.40). Catalysed by chorismate lyase: ubiC (ECOK1_4526).
2. 4-Hydroxybenzoate + all-trans-Polyprenyl diphosphate => 4-Hydroxy-3-polyprenylbenzoate. all-trans-Polyprenyl diphosphate + 4-Hydroxybenzoate <=> 4-Hydroxy-3-polyprenylbenzoate + Diphosphate (R05000, EC 2.5.1.39). Catalysed by 4-hydroxybenzoate polyprenyltransferase: ubiA (ECOK1_4527).
3. 4-Hydroxy-3-polyprenylbenzoate => 2-Polyprenylphenol. 2-Polyprenylphenol + CO2 <=> 4-Hydroxy-3-polyprenylbenzoate (R04985, EC 4.1.1.98). Catalysed by 4-hydroxy-3-polyprenylbenzoate decarboxylase: ubiD (ECOK1_4312); flavin prenyltransferase: ubiX (ECOK1_2544).
4. 2-Polyprenylphenol => 2-Polyprenyl-6-hydroxyphenol. 2-Polyprenylphenol + NADPH + H+ + Oxygen <=> 2-Polyprenyl-6-hydroxyphenol + NADP+ + H2O (R08768, EC 1.14.13.240). Catalysed by 2-polyprenylphenol 6-hydroxylase: ECOK1_3293.
5. 2-Polyprenyl-6-hydroxyphenol => 2-Polyprenyl-6-methoxyphenol. 2-Polyprenyl-6-hydroxyphenol + S-Adenosyl-L-methionine <=> 2-Polyprenyl-6-methoxyphenol + S-Adenosyl-L-homocysteine (R08769, EC 2.1.1.222). Catalysed by 2-polyprenyl-6-hydroxyphenyl methylase / 3-demethylubiquinone-9 3-methyltransferase: ubiG (ECOK1_2466).
6. 2-Polyprenyl-6-methoxyphenol => 2-Methoxy-6-all-trans-polyprenyl-1,4-benzoquinol. 2-Polyprenyl-6-methoxyphenol + Oxygen <=> 2-Methoxy-6-all-trans-polyprenyl-1,4-benzoquinol + H2O (R12658, EC 1.14.13.-). Catalysed by 2-octaprenyl-6-methoxyphenol hydroxylase: ubiH (ECOK1_3294).
7. 2-Methoxy-6-all-trans-polyprenyl-1,4-benzoquinol => 5-Methoxy-2-methyl-3-(all-trans-polyprenyl)benzene-1,4-diol. S-Adenosyl-L-methionine + 2-Methoxy-6-all-trans-polyprenyl-1,4-benzoquinol <=> S-Adenosyl-L-homocysteine + 5-Methoxy-2-methyl-3-(all-trans-polyprenyl)benzene-1,4-diol (R09737, EC 2.1.1.201). Catalysed by demethylmenaquinone methyltransferase / 2-methoxy-6-polyprenyl-1,4-benzoquinol methylase: ubiE.
8. 5-Methoxy-2-methyl-3-(all-trans-polyprenyl)benzene-1,4-diol => 3-Demethylubiquinol. 5-Methoxy-2-methyl-3-(all-trans-polyprenyl)benzene-1,4-diol + Reduced acceptor + Oxygen <=> 3-Demethylubiquinol + Acceptor + H2O (R12067, EC 1.14.99.60). Catalysed by 3-demethoxyubiquinol 3-hydroxylase: ubiF (ECOK1_0666).
9. 3-Demethylubiquinol => Ubiquinol. S-Adenosyl-L-methionine + 3-Demethylubiquinol <=> S-Adenosyl-L-homocysteine + Ubiquinol (R12657, EC 2.1.1.64). Catalysed by 2-polyprenyl-6-hydroxyphenyl methylase / 3-demethylubiquinone-9 3-methyltransferase: ubiG.

[Reaction sequence 6 (genes listed for only part of it)]
1. GTP => Formamidopyrimidine nucleoside triphosphate. GTP + H2O <=> Formamidopyrimidine nucleoside triphosphate (R00428, EC 3.5.4.16). Catalysed by GTP cyclohydrolase IA: folE (ECOK1_2384).
2. Formamidopyrimidine nucleoside triphosphate => 2,5-Diaminopyrimidine nucleoside triphosphate. Formamidopyrimidine nucleoside triphosphate + H2O <=> 2,5-Diaminopyrimidine nucleoside triphosphate + Formate (R05046, EC 3.5.4.16). Catalysed by GTP cyclohydrolase IA: folE.
3. 2,5-Diaminopyrimidine nucleoside triphosphate <=> 2,5-Diamino-6-(5'-triphosphoryl-3',4'-trihydroxy-2'-oxopentyl)-amino-4-oxopyrimidine (R05048, EC 3.5.4.16). Catalysed by GTP cyclohydrolase IA: folE.
4. 2,5-Diamino-6-(5'-triphosphoryl-3',4'-trihydroxy-2'-oxopentyl)-amino-4-oxopyrimidine => 7,8-Dihydroneopterin 3'-triphosphate. 7,8-Dihydroneopterin 3'-triphosphate + H2O <=> 2,5-Diamino-6-(5'-triphosphoryl-3',4'-trihydroxy-2'-oxopentyl)-amino-4-oxopyrimidine (R04639, EC 3.5.4.16). Catalysed by GTP cyclohydrolase IA: folE.
5. 7,8-Dihydroneopterin 3'-triphosphate => Dihydroneopterin phosphate. 7,8-Dihydroneopterin 3'-triphosphate + H2O <=> Dihydroneopterin phosphate + Diphosphate (R04638, EC 3.6.1.67). Catalysed by dihydroneopterin triphosphate diphosphatase: nudB (ECOK1_1984).
6. Dihydroneopterin phosphate => 7,8-Dihydroneopterin. Reaction R04621. No gene is listed for this step.
  Alternative to steps 5-6: 7,8-Dihydroneopterin 3'-triphosphate => 7,8-Dihydroneopterin. 7,8-Dihydroneopterin 3'-triphosphate + 3 H2O <=> 7,8-Dihydroneopterin + 3 Orthophosphate (R04620, EC 3.1.3.1). Catalysed by alkaline phosphatase: phoA (ECOK1_0362).
7. 7,8-Dihydroneopterin => 6-(Hydroxymethyl)-7,8-dihydropterin. 7,8-Dihydroneopterin <=> Glycolaldehyde + 6-(Hydroxymethyl)-7,8-dihydropterin (R03504, EC 4.1.2.25). Catalysed by 7,8-dihydroneopterin aldolase/epimerase/oxygenase: folB (ECOK1_3489).
8. 6-(Hydroxymethyl)-7,8-dihydropterin => 6-Hydroxymethyl-7,8-dihydropterin diphosphate. ATP + 6-(Hydroxymethyl)-7,8-dihydropterin <=> AMP + 6-Hydroxymethyl-7,8-dihydropterin diphosphate (R03503, EC 2.7.6.3). Catalysed by 2-amino-4-hydroxy-6-hydroxymethyldihydropteridine diphosphokinase: folK (ECOK1_0144).
9. From the product of step 7: 6-(Hydroxymethyl)-7,8-dihydropterin => Dihydropteroate. 6-(Hydroxymethyl)-7,8-dihydropterin + 4-Aminobenzoate <=> Dihydropteroate + H2O (R03066, EC 2.5.1.15). Catalysed by dihydropteroate synthase: folP (ECOK1_3598).
10. From the product of step 8: 6-Hydroxymethyl-7,8-dihydropterin diphosphate => Dihydropteroate. 6-Hydroxymethyl-7,8-dihydropterin diphosphate + 4-Aminobenzoate <=> Diphosphate + Dihydropteroate (R03067, EC 2.5.1.15). Catalysed by dihydropteroate synthase: folP.
11. Dihydropteroate => Dihydrofolate. ATP + Dihydropteroate + L-Glutamate <=> ADP + Orthophosphate + Dihydrofolate (R02237, EC 6.3.2.12, 6.3.2.17). Catalysed by dihydrofolate synthase / folylpolyglutamate synthase: folC (ECOK1_2548).
12. Dihydrofolate <=> Tetrahydrofolate. Tetrahydrofolate + NAD+ <=> Dihydrofolate + NADH + H+ (R00936, EC 1.5.1.3). Catalysed by dihydrofolate reductase: folA (ECOK1_0047). Alternatively: Tetrahydrofolate + NADP+ <=> Dihydrofolate + NADPH + H+ (R00939, EC 1.5.1.3). Catalysed by dihydrofolate reductase: folA.

[Reaction sequence 7 (genes listed for only part of it)]
1. Sulfur-carrier protein => Adenylyl-[sulfur-carrier protein]. Sulfur-carrier protein + ATP <=> Adenylyl-[sulfur-carrier protein] + Diphosphate (R07459, EC 2.7.7.73). Catalysed by sulfur carrier protein ThiS adenylyltransferase: thiF (ECOK1_4468).
2. Adenylyl-[sulfur-carrier protein] => Thiocarboxy-[sulfur-carrier protein]. [Enzyme]-S-sulfanylcysteine + Adenylyl-[sulfur-carrier protein] + Reduced acceptor <=> AMP + Thiocarboxy-[sulfur-carrier protein] + [Enzyme]-cysteine + Acceptor (R07461, EC 2.8.1.4). Catalysed by tRNA uracil 4-sulfurtransferase: thiI (ECOK1_0403).
3. New starting compound: L-Tyrosine => Iminoglycine. L-Tyrosine + S-Adenosyl-L-methionine + Reduced acceptor <=> Iminoglycine + 4-Cresol + 5'-Deoxyadenosine + L-Methionine + Acceptor (R10246, EC 4.1.99.19). Catalysed by 2-iminoacetate synthase: thiH (ECOK1_4465).
4. 1-Deoxy-D-xylulose 5-phosphate + Iminoglycine + Thiocarboxy-[sulfur-carrier protein] => 2-[(2R,5Z)-2-Carboxy-4-methylthiazol-5(2H)-ylidene]ethyl phosphate. 1-Deoxy-D-xylulose 5-phosphate + Iminoglycine + Thiocarboxy-[sulfur-carrier protein] <=> 2-[(2R,5Z)-2-Carboxy-4-methylthiazol-5(2H)-ylidene]ethyl phosphate + Sulfur-carrier protein + 2 H2O (R10247, EC 2.8.1.10). Catalysed by thiazole synthase: thiG (ECOK1_4466).
5. 2-[(2R,5Z)-2-Carboxy-4-methylthiazol-5(2H)-ylidene]ethyl phosphate => 2-(2-Carboxy-4-methylthiazol-5-yl)ethyl phosphate. Reaction R09977. No gene is listed for this step.
6. New starting compound: Aminoimidazole ribotide => 4-Amino-2-methyl-5-(phosphooxymethyl)pyrimidine. Aminoimidazole ribotide + S-Adenosyl-L-methionine <=> 4-Amino-2-methyl-5-(phosphooxymethyl)pyrimidine + 5'-Deoxyadenosine + L-Methionine + Formate + CO (R03472, EC 4.1.99.17). Catalysed by phosphomethylpyrimidine synthase: thiC (ECOK1_4470).
7. 4-Amino-2-methyl-5-(phosphooxymethyl)pyrimidine => 4-Amino-5-hydroxymethyl-2-methylpyrimidine diphosphate. ATP + 4-Amino-2-methyl-5-(phosphooxymethyl)pyrimidine <=> ADP + 4-Amino-5-hydroxymethyl-2-methylpyrimidine diphosphate (R04509, EC 2.7.4.7). Catalysed by hydroxymethylpyrimidine/phosphomethylpyrimidine kinase: thiD (ECOK1_2333).
8. 4-Amino-5-hydroxymethyl-2-methylpyrimidine diphosphate + 2-(2-Carboxy-4-methylthiazol-5-yl)ethyl phosphate => Thiamin monophosphate. 4-Amino-5-hydroxymethyl-2-methylpyrimidine diphosphate + 2-(2-Carboxy-4-methylthiazol-5-yl)ethyl phosphate <=> Thiamin monophosphate + Diphosphate + CO2 (R10712, EC 2.5.1.3). Catalysed by thiamine-phosphate pyrophosphorylase: thiE (ECOK1_4469).
9. Thiamin monophosphate => Thiamin diphosphate. ATP + Thiamin monophosphate <=> ADP + Thiamin diphosphate (R00617, EC 2.7.4.16). Catalysed by thiamine-monophosphate kinase: thiL (ECOK1_0397).

[Reaction sequence 8]
1. L-Glutamyl-tRNA(Glu) => (S)-4-Amino-5-oxopentanoate. Reaction R04109 (hemA), as in step 2 of reaction sequence 1.
2. (S)-4-Amino-5-oxopentanoate => 5-Aminolevulinate. Reaction R02272 (hemL), as in step 3 of reaction sequence 1.
3. 5-Aminolevulinate => Porphobilinogen. Reaction R00036 (hemB), as in step 4 of reaction sequence 1.
4. Porphobilinogen => Hydroxymethylbilane. Reaction R00084 (hemC), as in step 5 of reaction sequence 1.
5. Hydroxymethylbilane => Uroporphyrinogen III. Reaction R03165 (hemD), as in step 6 of reaction sequence 1.
6. Uroporphyrinogen III => Precorrin 2. 2 S-Adenosyl-L-methionine + Uroporphyrinogen III <=> 2 S-Adenosyl-L-homocysteine + Precorrin 2 (R03194, EC 2.1.1.107). Catalysed by uroporphyrin-III C-methyltransferase / precorrin-2 dehydrogenase / sirohydrochlorin ferrochelatase: cysG (ECOK1_3787); uroporphyrin-III C-methyltransferase: ECOK1_4250.
7. Precorrin 2 => Sirohydrochlorin. Precorrin 2 + NAD+ <=> Sirohydrochlorin + NADH + H+ (R03947, EC 1.3.1.76). Catalysed by uroporphyrin-III C-methyltransferase / precorrin-2 dehydrogenase / sirohydrochlorin ferrochelatase: cysG.
8. Sirohydrochlorin => Siroheme. Siroheme + 2 H+ <=> Fe2+ + Sirohydrochlorin (R02864, EC 4.99.1.4). Catalysed by uroporphyrin-III C-methyltransferase / precorrin-2 dehydrogenase / sirohydrochlorin ferrochelatase: cysG.

[Reaction sequence 9]
1. Chorismate <=> 4-Hydroxybenzoate. Reaction R01302 (ubiC), as in step 1 of reaction sequence 5.
2. 4-Hydroxybenzoate + all-trans-Polyprenyl diphosphate => 4-Hydroxy-3-polyprenylbenzoate. Reaction R05000 (ubiA), as in step 2 of reaction sequence 5.
3. 4-Hydroxy-3-polyprenylbenzoate => 2-Polyprenylphenol. Reaction R04985 (ubiD, ubiX), as in step 3 of reaction sequence 5.
4. 2-Polyprenylphenol => 2-Polyprenyl-6-hydroxyphenol. 2-Polyprenylphenol + Prephenate + Acceptor <=> 2-Polyprenyl-6-hydroxyphenol + Phenylpyruvate + CO2 + Reduced acceptor (R13439, EC 1.97.1.15). Catalysed by 2-(all-trans-polyprenyl)phenol 6-hydroxylase (prephenate) UbiU: ECOK1_3578; 2-(all-trans-polyprenyl)phenol 6-hydroxylase (prephenate) UbiV: ECOK1_3579.
5. 2-Polyprenyl-6-hydroxyphenol => 2-Polyprenyl-6-methoxyphenol. Reaction R08769 (ubiG), as in step 5 of reaction sequence 5.
6. 2-Polyprenyl-6-methoxyphenol => 2-Methoxy-6-all-trans-polyprenyl-1,4-benzoquinol. 2-Polyprenyl-6-methoxyphenol + Prephenate + Acceptor <=> 2-Methoxy-6-all-trans-polyprenyl-1,4-benzoquinol + Phenylpyruvate + CO2 + Reduced acceptor (R13440, EC 1.97.1.15). Catalysed by 2-(all-trans-polyprenyl)phenol 6-hydroxylase (prephenate) UbiU: ECOK1_3578; 2-(all-trans-polyprenyl)phenol 6-hydroxylase (prephenate) UbiV: ECOK1_3579.
7. 2-Methoxy-6-all-trans-polyprenyl-1,4-benzoquinol => 5-Methoxy-2-methyl-3-(all-trans-polyprenyl)benzene-1,4-diol. Reaction R09737 (ubiE), as in step 7 of reaction sequence 5.
8. 5-Methoxy-2-methyl-3-(all-trans-polyprenyl)benzene-1,4-diol => 3-Demethylubiquinol. 5-Methoxy-2-methyl-3-(all-trans-polyprenyl)benzene-1,4-diol + Prephenate + Acceptor <=> 3-Demethylubiquinol + Phenylpyruvate + CO2 + Reduced acceptor (R13441, EC 1.97.1.15). Catalysed by 2-(all-trans-polyprenyl)phenol 6-hydroxylase (prephenate) UbiU: ECOK1_3578; 2-(all-trans-polyprenyl)phenol 6-hydroxylase (prephenate) UbiV: ECOK1_3579.
9. 3-Demethylubiquinol => Ubiquinol. Reaction R12657 (ubiG), as in step 9 of reaction sequence 5.

[Reaction sequence 10]
1. D-Erythrose 4-phosphate <=> 4-Phospho-D-erythronate. D-Erythrose 4-phosphate + NAD+ + H2O <=> 4-Phospho-D-erythronate + NADH + H+ (R01825, EC 1.2.1.72). Catalysed by D-erythrose 4-phosphate dehydrogenase: epd (ECOK1_3310).
2. 4-Phospho-D-erythronate <=> 2-Oxo-3-hydroxy-4-phosphobutanoate. 4-Phospho-D-erythronate + NAD+ <=> 2-Oxo-3-hydroxy-4-phosphobutanoate + NADH + H+ (R04210, EC 1.1.1.290). Catalysed by erythronate-4-phosphate dehydrogenase: pdxB (ECOK1_2553).

Name of this pathway: Biosynthesis of cofactors - Escherichia coli O18:K1:H7 IHE3034 (ExPEC)
KEGG pathway eih01240
Class: Pathway map
